lane821s003037_bin.1.p (franciscozorrilla/soil_auxo): Glyoxylate Metabolism
Organism: an organism or community that the file does not name
4 reactions and 2 genes.
The model file names no subsystems; reactions are grouped by the subsystem or pathway that their identifiers have in BiGG, VMH, KEGG or MetaCyc, so a group may be only a fragment of its pathway.

1. Dehydroglycine Hydratase (DHGLYH)
   Dehydroglycine + H2O + H+ => Glyoxylate + Ammonium  (cytosol)
   Genes: none (spontaneous)

2. Glyoxalate carboligase (GLXCL), EC 4.1.1.47
   2 Glyoxylate + H+ => 2-Hydroxy-3-oxopropanoate + CO2  (cytosol)

3. Glycolate dehydrogenase (NAD) (GLYCLTDx), EC 1.1.1.26, 1.1.1.29, 1.1.1.79
   Glyoxylate + H+ + Nicotinamide adenine dinucleotide - reduced => Glycolate + Nicotinamide adenine dinucleotide  (cytosol)
   Genes: NODE_1_length_1559792_cov_424_645268_754

4. Glycerate kinase (GLYCK), EC 2.7.1.31
   ATP + (R)-Glycerate => 3-Phospho-D-glycerate + ADP + H+  (cytosol)
   Genes: NODE_26_length_47066_cov_408_772947_27

Genes: NODE_26_length_47066_cov_408_772947_27, NODE_1_length_1559792_cov_424_645268_754